reconA (resendislab/Modeling_Heterogeneity_Cancer_Metabolism_MICOM), a genome-scale metabolic model of Homo sapiens: subsystems with one or two reactions

Butanoate metabolism
- FAD + butyryl-CoA(4-) -> crotonoyl-CoA(4-) + FADH2(2-) in the mitochondrion. acyl-CoA dehydrogenase (butanoyl-CoA), mitochondrial (EC 1.3.99.2), encoded by ACAD9 [HGNC:21497] or ACAD10 [HGNC:21597] or ACAD11 [HGNC:30211] or ACAD8 [HGNC:87] or ACADM [HGNC:89] or ACADS [HGNC:90] or ACADSB [HGNC:91]. PMID 2565344. Assume NAD/NADH as acceptors Lumped long-chain acyl-CoA dehydrogenase (EC 1.3.99.13) This reaction is therefore equilivalent to trans-2-enoyl-CoA reductase (NAD) (EC 1.3.1.44)

Heme degradation
- 3 dioxygen + 5 H+ + 3 NADPH(4-) + ferroheme b -> 3 H2O + 3 NADP(3-) + biliverdin(2-) + carbon monoxide + iron(2+) in the cytoplasm. Heme oxygenase 1 (EC 1.14.99.3), encoded by HMOX1 [HGNC:5013] or HMOX2 [HGNC:5014]. PMID 16356137. TDV (4/28/2004) There are conflicting data on how many moles of NADPH consumed per mole of Biliverdine (Tenhunen 1969, Ryter, 2000). Heme oxygenase is a well known enzyme
- H+ + NADPH(4-) + biliverdin(2-) -> NADP(3-) + bilirubin(2-) in the cytoplasm. Nad(p)h biliverdin reductase (EC 1.3.1.24), encoded by BLVRA [HGNC:1062] or BLVRB [HGNC:1063]. PMID 12456881, 7656592, 8117274.

ROS detoxification
- 2 hydrogen peroxide -> dioxygen + 2 H2O in the mitochondrion. catalase (EC 1.11.1.6), encoded by CAT [HGNC:1516]. PMID 1657986, 3755525.
- 2 hydrogen peroxide -> 2 H2O + dioxygen in the cytoplasm. hydrogen-peroxide:hydrogen-peroxide oxidoreductase EC:1.11.1.6, encoded by CAT [HGNC:1516]. PMID 12054464, 1657986.

Pyrimidine catabolism
- pyruvate + (R)-3-aminoisobutyric acid <-> 2-methyl-3-oxopropanoate + L-alanine in the mitochondrion. D-3-Amino-isobutanoate:pyruvate aminotransferase, mitochondrial (EC 2.6.1.40), encoded by AGXT2 [HGNC:14412]. PMID 5773299.

D-alanine metabolism
- D-alanine [cytoplasm] -> D-alanine [peroxisome]. D-Alanine transport to perixosome, no gene assigned.
- dioxygen + H2O + D-alanine -> hydrogen peroxide + pyruvate + ammonium in the peroxisome. D-Alanine Oxidase (x) (EC 1.4.3.3), encoded by DAO [HGNC:2671]. PMID 9153402.

Nucleotide salvage pathway
- 5-O-phosphonato-alpha-D-ribofuranosyl diphosphate(5-) + guanine -> diphosphate(3-) + GMP(2-) in the cytoplasm. guanine phosphoribosyltransferase (EC 2.4.2.8), encoded by HPRT1 [HGNC:5157]. PMID 3008106, 6853490. Guanine and 6-mercaptopurine can replace hypoxanthine EC added (2.4.2.7 makes the same reaction) IT

Vitamin A metabolism
- phosphatidylcholine + 11-cis-retinol -> 1-lysophosphatidylcholine + fatty acid 11-cis-retinol in the cytoplasm. Lecithin retinol acyltransferase (11-cis), no gene assigned. PMID 1503811.
- H2O + fatty acid 11-cis-retinol -> H+ + fatty acid anion + 11-cis-retinol in the cytoplasm. retinyl ester hydrolase (11-cis), no gene assigned. PMID 1503811.

C5-branched dibasic acid metabolism
- coenzyme A(4-) + ATP(4-) + mesaconate(2-) <-> ADP(3-) + phosphate + mesaconyl-CoA in the mitochondrion. mesaconate--CoA ligase (ADP-forming), mitochondrial (EC 6.2.1.5), no gene assigned. PMID 13783048.
- coenzyme A(4-) + GTP(4-) + mesaconate(2-) <-> phosphate + GDP(3-) + mesaconyl-CoA in the mitochondrion. mesaconate--CoA ligase (GDP-forming) (EC 6.2.1.4), no gene assigned. PMID 13783048.

beta-Alanine metabolism
- H2O + acryloyl-CoA(4-) -> 3-hydroxypropanoyl-CoA(4-) in the mitochondrion. Propenoyl-CoA hydrolase (m) (EC 4.2.1.17), encoded by ECHS1 [HGNC:3151] or EHHADH [HGNC:3247] or (HADHA [HGNC:4801] and HADHB [HGNC:4803]) or AUH [HGNC:890]. PMID 8824301. SAB made up name because name in KEGG seemed wrong. in vitro assay

Methionine and cysteine metabolism
- NADP(3-) + 2 L-cysteine <-> H+ + NADPH(4-) + L-cystine in the cytoplasm. NADPH:CoA-glutathione oxidoreductase EC:1.8.1.9, encoded by TXNRD1 [HGNC:12437] or TXNRD2 [HGNC:18155]. PMID 18042542.
- 3 H+ + sulfate + L-cysteine <-> S-sulfo-L-cysteine + H2O in the cytoplasm. Formation of sulfocysteine, no gene assigned. PMID 2621485. non-enzymatic reaction. Sulfocysteine is excreted in the urine.One proton added for elemental balancing.

Citric acid cycle
- 2-oxoglutarate(2-) + L-alanine <-> L-glutamate(1-) + pyruvate in the mitochondrion. L-Alanine:2-oxoglutarate aminotransferase Glutamate metabolism / Alanine and aspartate metabolism EC:2.6.1.2, encoded by GPT2 [HGNC:18062] or GPT [HGNC:4552]. PMID 15663181, 2088925, 454616.

Fructose and mannose metabolism
- UTP(4-) + D-fructose 6-phosphate(2-) -> H+ + UDP(3-) + keto-D-fructose 1,6-bisphosphate in the cytoplasm. UTP:D-fructose-6-phosphate 1-phosphotransferase EC:2.7.1.11, no gene assigned. PMID 11945275, 4276999.

Cysteine Metabolism
- H2O + L-cysteine <-> ammonium + H+ + pyruvate + hydrosulfide in the cytoplasm. L-Cysteine L-homocysteine-lyase (deaminating) Cysteine metabolism EC:4.4.1.1, encoded by CTH [HGNC:2501]. PMID 10212249, 629532.

CoA synthesis
- H2O + 3-hydroxypropanoyl-CoA(4-) -> H+ + coenzyme A(4-) + 3-hydroxypropionate in the mitochondrion. 3-hydroxyisobutyryl-CoA hydrolase beta-Alanine metabolism / Propanoate metabolism EC:3.1.2.4, encoded by HIBCH [HGNC:4908]. PMID 10989434, 8188708, 8824301.

Vitamin B2 metabolism
- H+ + NADH(2-) + FAD <-> NAD(1-) + FADH2(2-) in the cytoplasm. RE3347 (EC 1.5.1.29), no gene assigned. PMID 10620517.